Purine metabolism in an organism or community that the file does not name
Subsystem of SRR9222409.asm1 (Gibbons-Lab/2021_microbiome_course_data), a genome-scale metabolic model of an organism or community that the file does not name. It holds 9 reactions and 6 genes.
The model file names no subsystems; reactions are grouped by the subsystem or pathway that their identifiers have in BiGG, VMH, KEGG or MetaCyc, so a group may be only a fragment of its pathway.

- DGDP + H+ + Phosphoenolpyruvate -> DGTP + Pyruvate in the cytosol. DGTP:pyruvate 2-O-phosphotransferase, cytosol (EC 2.7.1.40), encoded by k141_82_5.
- ATP + Reduced FMN -> DATP + FMN C17H19N4O9P + H2O in the cytosol. ANTDR, encoded by k141_102_91.
- ADP + ATP + 4 H+ -> P1,P3-Bis(5-adenosyl) triphosphate + Diphosphate in the cytosol. AP3S, encoded by k141_23_89.
- H2O + P1,P3-Bis(5-adenosyl) triphosphate -> ADP + AMP + 5 H+ in the cytosol. TPHAP, no gene assigned.
- ATP + GTP + 6 H+ -> AMP + PppGpp in the cytosol. GDPDPKE, encoded by k141_0_194.
- H2O + PppGpp -> GTP + 7 H+ + Diphosphate in the cytosol. PPGPPDPE, encoded by k141_0_194.
- ATP + IDP <-> ADP + ITP in the cytosol. Nucleoside diphosphate kinase  ATPIDP (EC 2.7.4.6), encoded by k141_118_1 or k141_42_59.
- Reduced FMN + GTP -> DGTP + FMN C17H19N4O9P + H2O in the cytosol. RNTR2_2, encoded by k141_102_91.
- DADP + H+ + Phosphoenolpyruvate -> DATP + Pyruvate in the cytosol. DATP:pyruvate O2-phosphotransferase Purine metabolism EC:2.7.1.40, encoded by k141_82_5.